Cysteine and methionine metabolism in Cyanothece sp. (strain PCC 8801)
Subsystem of Path2Models BMID000000141650, a genome-scale metabolic model of Cyanothece sp. (strain PCC 8801). It holds 35 reactions and 66 genes.
The model assigns no subsystems; reactions are grouped by the KEGG pathway of their KEGG reaction, so a group may be only a fragment of its pathway. Arrows are two-way because the pipeline did not curate directions.

1. ATP:L-aspartate 4-phosphotransferase (MNXR861_i), EC 2.7.2.4
   ATP + L-aspartate(1-) <-> 4-phosphonato-L-aspartic acid(2-) + ADP  (intracellular)
   Genes: PCC8801_1145 or MetaCyc_GHLK_349_MONOMER or MetaCyc_GHLK_350_MONOMER or MetaCyc_GHLK_1154_MONOMER

2. L-Aspartate-4-semialdehyde:NADP+ oxidoreductase (phosphorylating) (MNXR832_i), EC 1.2.1.11
   H(+) + 4-phosphonato-L-aspartic acid(2-) + NADPH <-> L-aspartate 4-semialdehyde + NADP(+) + phosphate  (intracellular)
   Genes: PCC8801_2926 or MetaCyc_GHLK_2960_MONOMER

3. L-Homoserine:NAD+ oxidoreductase (MNXR3044_i), EC 1.1.1.3
   H(+) + NADH(2-) + L-aspartate 4-semialdehyde <-> L-homoserine zwitterion + NAD(+)  (intracellular)
   Genes: PCC8801_0799

4. L-homoserine:NADP+ oxidoreductase (MNXR3045_i), EC 1.1.1.3
   H(+) + L-aspartate 4-semialdehyde + NADPH <-> L-homoserine zwitterion + NADP(+)  (intracellular)
   Genes: PCC8801_0799 or MetaCyc_GHLK_805_MONOMER

5. Acetyl-CoA:L-homoserine O-acetyltransferase (MNXR3046_i), EC 2.3.1.31
   CoA + O-acetyl-L-homoserine zwitterion <-> acetyl-CoA(4-) + L-homoserine zwitterion  (intracellular)

6. acetyl-CoA:L-serine O-acetyltransferase (MNXR4808_i), EC 2.3.1.30
   CoA + O-acetyl-L-serine zwitterion <-> acetyl-CoA(4-) + L-serine  (intracellular)
   Genes: PCC8801_1135 or PCC8801_1779 or PCC8801_4294 or MetaCyc_GHLK_1144_MONOMER or MetaCyc_GHLK_1792_MONOMER

7. L-serine hydro-lyase (adding homocysteine; L-cystathionine-forming) (MNXR1363_i), EC 4.2.1.22
   H2O + L-cystathionine dizwitterion <-> homocysteine zwitterion + L-serine  (intracellular)
   Genes: MetaCyc_GHLK_437_MONOMER or MetaCyc_GHLK_2110_MONOMER

8. 5-Methyltetrahydrofolate:L-homocysteine S-methyltransferase (MNXR3495_i), EC 2.1.1.13, 2.1.1.14
   L-methionine zwitterion + (6S)-5,6,7,8-tetrahydrofolate <-> homocysteine zwitterion + 5-methyltetrahydrofolate(2-)  (intracellular)
   Genes: PCC8801_2495 or MetaCyc_GHLK_2520_MONOMER

9. S-Adenosyl-L-homocysteine hydrolase (MNXR578_i), EC 3.3.1.1
   S-adenosyl-L-homocysteine + H2O <-> homocysteine zwitterion + adenosine  (intracellular)
   Genes: PCC8801_2366 or MetaCyc_GHLK_2386_MONOMER

10. S-Adenosyl-L-methionine:L-homocysteine S-methyltransferase (MNXR2929_i), EC 2.1.1.-, 2.1.1.10
   H(+) + S-adenosyl-L-homocysteine + L-methionine zwitterion <-> homocysteine zwitterion + S-adenosyl-L-methionine  (intracellular)
   Genes: PCC8801_2495

11. S-adenosyl-L-methionine carboxy-lyase [(5-deoxy-5-adenosyl)(3-aminopropyl)methylsulfonium-forming] (MNXR484_i), EC 4.1.1.50
   H(+) + S-adenosyl-L-methionine <-> CO(2) + S-adenosylmethioninaminium  (intracellular)
   Genes: PCC8801_1001 or MetaCyc_GHLK_1008_MONOMER

12. S-adenosylmethioninamine:putrescine 3-aminopropyltransferase (MNXR4892_i), EC 2.5.1.16
   H(+) + spermidine(3+) + 5'-S-methyl-5'-thioadenosine <-> putrescine + S-adenosylmethioninaminium  (intracellular)
   Genes: PCC8801_2020 or MetaCyc_GHLK_2035_MONOMER

13. S-adenosylmethioninamine:spermidine 3-aminopropyltransferase (MNXR4895_i), EC 2.5.1.16, 2.5.1.22
   H(+) + 5'-S-methyl-5'-thioadenosine + spermine(4+) <-> spermidine(3+) + S-adenosylmethioninaminium  (intracellular)
   Genes: PCC8801_2020 or MetaCyc_GHLK_2035_MONOMER

14. ATP:L-methionine S-adenosyltransferase (MNXR3487_i), EC 2.5.1.6
   H2O + ATP + L-methionine zwitterion <-> diphosphate(3-) + S-adenosyl-L-methionine + phosphate  (intracellular)
   Genes: PCC8801_1832 or PCC8801_3004 or MetaCyc_GHLK_1846_MONOMER or MetaCyc_GHLK_3039_MONOMER

15. S-Adenosyl-L-methionine:DNA (cytosine-5-)-methyltransferase (MNXR59724_i), EC 2.1.1.37
   H(+) + a DNA 5-methylcytosine + S-adenosyl-L-homocysteine <-> DNA-Cytosines + S-adenosyl-L-methionine  (intracellular)
   Genes: PCC8801_0084 or PCC8801_0989 or PCC8801_2793 or PCC8801_3450 or PCC8801_4296 or MetaCyc_GHLK_84_MONOMER or MetaCyc_GHLK_996_MONOMER or MetaCyc_GHLK_2824_MONOMER or MetaCyc_GHLK_4348_MONOMER or MetaCyc_GHLK_153_MONOMER or MetaCyc_GHLK_886_MONOMER or MetaCyc_GHLK_1107_MONOMER or MetaCyc_GHLK_1168_MONOMER or MetaCyc_GHLK_1356_MONOMER or MetaCyc_GHLK_1871_MONOMER or MetaCyc_GHLK_3221_MONOMER or MetaCyc_GHLK_3259_MONOMER or MetaCyc_GHLK_3491_MONOMER or MetaCyc_GHLK_4205_MONOMER or MetaCyc_GHLK_4253_MONOMER or MetaCyc_GHLK_4488_MONOMER

16. Trimethylaminoacetate:L-homosysteine S-methyltransferase (MNXR949_i), EC 2.1.1.5
   homocysteine zwitterion + betaine <-> N,N-dimethylglycine zwitterion + L-methionine zwitterion  (intracellular)
   Genes: PCC8801_2495

17. 5-Methyltetrahydropteroyltri-L-glutamate:L-homocysteine S-methyltransferase (MNXR7613_i), EC 2.1.1.14
   homocysteine zwitterion + 5-methyltetrahydropteroyltri-L-glutamate(4-) <-> tetrahydropteroyltri-L-glutamate(4-) + L-methionine zwitterion  (intracellular)
   Genes: PCC8801_2495 or MetaCyc_GHLK_2520_MONOMER

18. S-(5-deoxy-D-ribos-5-yl)-L-homocysteine homocysteine-lyase [(4S)-4,5-dihydroxypentan-2,3-dione-forming] (MNXR4623_i), EC 4.4.1.21
   homocysteine zwitterion + (S)-4,5-dihydroxypentane-2,3-dione <-> S-(5-deoxy-D-ribos-5-yl)-L-homocysteine zwitterion  (intracellular)

19. S-Adenosyl-L-homocysteine homocysteinylribohydrolase (MNXR579_i), EC 3.2.2.9
   adenine + S-(5-deoxy-D-ribos-5-yl)-L-homocysteine zwitterion <-> S-adenosyl-L-homocysteine + H2O  (intracellular)

20. O-acetyl-L-homoserine:hydrogen sulfide S-(3-amino-3-carboxypropyl)transferase (MNXR30666_i), EC 2.5.1.49, 4.2.99.10, 4.2.99.8
   O-acetyl-L-homoserine zwitterion + hydrogen sulfide <-> homocysteine zwitterion + acetate  (intracellular)
   Genes: MetaCyc_GHLK_2520_MONOMER

21. O3-acetyl-L-serine:hydrogen-sulfide 2-amino-2-carboxyethyltransferase (MNXR30965_i), EC 2.5.1.47, 2.5.1.49, 2.5.1.65, 4.2.99.8
   acetate + L-cysteine zwitterion <-> O-acetyl-L-serine zwitterion + hydrogen sulfide  (intracellular)
   Genes: PCC8801_0433 or PCC8801_2094 or MetaCyc_GHLK_437_MONOMER or MetaCyc_GHLK_2110_MONOMER

22. O3-Acetyl-L-serine acetate-lyase (adding hydrogen sulfide) (MNXR1354_i), EC 2.5.1.47, 2.5.1.48
   H(+) + S-sulfo-L-cysteine + acetate <-> trioxidosulfanidosulfate(1-) + O-acetyl-L-serine zwitterion  (intracellular)
   Genes: MetaCyc_GHLK_437_MONOMER or MetaCyc_GHLK_2110_MONOMER

23. 3-Mercaptopyruvate:cyanide sulfurtransferase (MNXR5885_i), EC 2.8.1.2
   pyruvate + trioxidosulfanidosulfate(1-) <-> 3-mercaptopyruvate + HSO(3)(-)  (intracellular)
   Genes: PCC8801_1846 or PCC8801_4279

24. L-cysteine:2-oxoglutarate aminotransferase (MNXR1357_i), EC 2.6.1.1
   2-oxoglutarate + L-cysteine zwitterion <-> 3-mercaptopyruvate + glutamate(1-)  (intracellular)
   Genes: PCC8801_2331

25. L-Cysteine:2-oxoglutarate aminotransferase (MNXR30967_i), EC 2.6.1.1, 2.6.1.3
   2-oxoglutarate + L-cysteine zwitterion <-> 3-mercaptopyruvate + L-glutamate  (intracellular)
   Genes: PCC8801_2331

26. L-cysteate:2-oxoglutarate aminotransferase (MNXR31786_i), EC 2.6.1.1
   2-oxoglutarate + L-cysteate(1-) <-> 3-sulfonatopyruvate(2-) + L-glutamate  (intracellular)
   Genes: PCC8801_2331 or MetaCyc_GHLK_1205_MONOMER or MetaCyc_GHLK_2257_MONOMER or MetaCyc_GHLK_2350_MONOMER

27. 3-sulfino-L-alanine:2-oxoglutarate aminotransferase (MNXR54915_i), EC 2.6.1.-, 2.6.1.1
   2-oxoglutarate + 3-sulfino-L-alanine <-> 3-sulfinyl-pyruvate + L-glutamate  (intracellular)
   Genes: PCC8801_2331

28. 5-Methylthio-5-deoxy-D-ribose-1-phosphate ketol-isomerase (MNXR3650_i), EC 5.3.1.23
   S-methyl-5-thio-alpha-D-ribose 1-phosphate(2-) <-> S-methyl-5-thio-D-ribulose 1-phosphate(2-)  (intracellular)
   Genes: PCC8801_3396 or MetaCyc_GHLK_3436_MONOMER

29. S-methyl-5-thio-D-ribulose-1-phosphate hydro-lyase (MNXR3469_i), EC 4.2.1.109
   H2O + 5-(methylsulfanyl)-2,3-dioxopentyl phosphate(2-) <-> S-methyl-5-thio-D-ribulose 1-phosphate(2-)  (intracellular)
   Genes: PCC8801_1578 or MetaCyc_GHLK_1588_MONOMER

30. S-methyl-5'-thioadenosine:phosphate S-methyl-5-thio-alpha-D-ribosyl-transferase (MNXR3639_i), EC 2.4.2.28
   adenine + S-methyl-5-thio-alpha-D-ribose 1-phosphate(2-) <-> 5'-S-methyl-5'-thioadenosine + phosphate  (intracellular)
   Genes: PCC8801_4009 or MetaCyc_GHLK_4059_MONOMER

31. L-cystathionine cysteine-lyase (deaminating; 2-oxobutanoate-forming) (MNXR1358_i), EC 4.4.1.1
   H2O + L-cystathionine dizwitterion <-> NH4(+) + 2-oxobutanoate + L-cysteine zwitterion  (intracellular)
   Genes: MetaCyc_GHLK_437_MONOMER

32. 2-hydroxy-5-(methylthio)-3-oxopent-1-enyl phosphate phosphohydrolase (MNXR57244_i), EC 3.1.3.77, 3.1.3.87
   H2O + 5-(methylsulfanyl)-2,3-dioxopentyl phosphate(2-) <-> H(+) + 1,2-dihydroxy-3-keto-5-methylthiopentene + phosphate  (intracellular)
   Genes: PCC8801_1576 or MetaCyc_GHLK_1586_MONOMER

33. 1,2-dihydroxy-5-(methylthio)pent-1-en-3-one:oxygen oxidoreductase (formate-forming) (MNXR57228_i), EC 1.13.11.54
   H(+) + 4-methylthio-2-oxobutanoate + formate <-> dioxygen + 1,2-dihydroxy-3-keto-5-methylthiopentene  (intracellular)
   Genes: PCC8801_1146

34. 1,2-dihydroxy-5-(methylthio)pent-1-en-3-one:oxygen oxidoreductase (formate- and CO-forming) (MNXR60401_i), EC 1.13.11.53
   H(+) + dioxygen + 1,2-dihydroxy-3-keto-5-methylthiopentene <-> H(+) + 3-(methylthio)propionate + carbon monoxide(1+) + formate  (intracellular)
   Genes: PCC8801_1146

35. 2,3-diketo-5-methylthiopentyl-1-phosphate keto---enol-isomerase (MNXR8764_i), EC 3.1.3.77, 5.3.2.-, 5.3.2.5
   5-(methylsulfanyl)-2,3-dioxopentyl phosphate(2-) <-> 5-(methylsulfanyl)-2,3-dioxopentyl phosphate(2-)  (intracellular)
   Genes: PCC8801_2072

Genes: PCC8801_1145, MetaCyc_GHLK_349_MONOMER, MetaCyc_GHLK_350_MONOMER, MetaCyc_GHLK_1154_MONOMER, PCC8801_2926, MetaCyc_GHLK_2960_MONOMER, PCC8801_0799, MetaCyc_GHLK_805_MONOMER, PCC8801_1576, MetaCyc_GHLK_1586_MONOMER, PCC8801_1146, PCC8801_2072, PCC8801_1578, MetaCyc_GHLK_1588_MONOMER, PCC8801_3396, MetaCyc_GHLK_3436_MONOMER, PCC8801_4009, MetaCyc_GHLK_4059_MONOMER, PCC8801_2020, MetaCyc_GHLK_2035_MONOMER, PCC8801_1001, MetaCyc_GHLK_1008_MONOMER, PCC8801_2495, MetaCyc_GHLK_2520_MONOMER, PCC8801_1832, PCC8801_3004, MetaCyc_GHLK_1846_MONOMER, MetaCyc_GHLK_3039_MONOMER, PCC8801_2366, MetaCyc_GHLK_2386_MONOMER, PCC8801_0084, PCC8801_0989, PCC8801_2793, PCC8801_3450, PCC8801_4296, MetaCyc_GHLK_84_MONOMER, MetaCyc_GHLK_996_MONOMER, MetaCyc_GHLK_2824_MONOMER, MetaCyc_GHLK_4348_MONOMER, MetaCyc_GHLK_153_MONOMER, MetaCyc_GHLK_886_MONOMER, MetaCyc_GHLK_1107_MONOMER, MetaCyc_GHLK_1168_MONOMER, MetaCyc_GHLK_1356_MONOMER, MetaCyc_GHLK_1871_MONOMER, MetaCyc_GHLK_3221_MONOMER, MetaCyc_GHLK_3259_MONOMER, MetaCyc_GHLK_3491_MONOMER, MetaCyc_GHLK_4205_MONOMER, MetaCyc_GHLK_4253_MONOMER, MetaCyc_GHLK_4488_MONOMER, PCC8801_0433, PCC8801_2094, MetaCyc_GHLK_437_MONOMER, MetaCyc_GHLK_2110_MONOMER, PCC8801_1135, PCC8801_1779, PCC8801_4294, MetaCyc_GHLK_1144_MONOMER, MetaCyc_GHLK_1792_MONOMER, PCC8801_2331, MetaCyc_GHLK_1205_MONOMER, MetaCyc_GHLK_2257_MONOMER, MetaCyc_GHLK_2350_MONOMER, PCC8801_1846, PCC8801_4279